One subsystem of AGORA2 Enterococcus faecalis T18, a genome-scale metabolic model of Enterococcus faecalis T18, version 2.01: 9 reactions and 9 genes.

1. acyl-carrier protein synthase, EC 2.7.8.7
   apoprotein + CoA → acyl carrier protein + H+ + adenosine 3,5-bismonophosphate(4-)  (cytosol)
   Genes: WMY_RS06720
   MetaNetX MNXR81542

2. 2-dehydropantoate 2-reductase, EC 1.1.1.169
   2-Dehydropantoate + H+ + NADPH → NADP+ + (R)-Pantoate  (cytosol)
   Genes: 1169296.3.1378.peg or 1169296.3.1972.peg

3. Pantothenate Kinase, EC 2.7.1.33
   ATP + (R)-Pantothenate → D-4-Phosphopantothenate + ADP + H+  (cytosol)
   Genes: 1169296.3.154_7.peg
   Rhea 16376; KEGG R03018; MetaNetX MNXR103050

4. Phosphopantothenate-Cysteine Ligase, EC 6.3.2.-, 6.3.2.5
   D-4-Phosphopantothenate + ATP + L-cysteine → N-((R)-4-Phosphopantothenoyl)-L-cysteine + AMP + H+ + Diphosphate  (cytosol)
   Genes: WMY_RS14200
   Rhea 25159; KEGG R04230; MetaNetX MNXR103120

5. Phosphopantothenoylcysteine Decarboxylase, EC 4.1.1.36
   N-((R)-4-Phosphopantothenoyl)-L-cysteine + H+ → CO2 + Pantetheine 4-phosphate  (cytosol)
   Genes: 1169296.3.2131.peg
   Rhea 16796; KEGG R03269; MetaNetX MNXR103098

6. Phosphopantetheine Adenylyltransferase (Ec 2.7.7.3)
   ATP + H+ + Pantetheine 4-phosphate → Dephospho-CoA + Diphosphate  (cytosol)
   Genes: 1169296.3.1978_15.peg
   MetaNetX MNXR4514

7. Dephospho Coenzyme A Kinase, EC 2.7.1.24
   ATP + Dephospho-CoA → ADP + CoA + H+  (cytosol)
   Genes: 1169296.3.704_12.peg
   Rhea 18248; KEGG R00130; MetaNetX MNXR97762

8. ATP:Pantothenate 4-Phosphotransferase, EC 2.7.1.33
   ATP + pantetheine ⇌ ADP + H+ + Pantetheine 4-phosphate  (cytosol)
   Genes: 1169296.3.154_7.peg
   MetaNetX MNXR5843

9. (R)-4-Phosphopantothenate:L-Cysteine Ligase Ec:6.3.2.5
   D-4-Phosphopantothenate + CTP + L-cysteine → N-((R)-4-Phosphopantothenoyl)-L-cysteine + CMP + H+ + Diphosphate  (cytosol)
   Genes: 1169296.3.2130.peg
   MetaNetX MNXR4400

Subsystem: CoA synthesis